One subsystem of EMBL GEMs Phascolarctobacterium succinatutens YIT 12067, a genome-scale metabolic model of Phascolarctobacterium succinatutens YIT 12067: 45 reactions and 30 genes.
The model file names no subsystems; reactions are grouped by the subsystem or pathway that their identifiers have in BiGG, VMH, KEGG or MetaCyc, so a group may be only a fragment of its pathway.

- (S)-Propane-1,2-diol [extracellular space] <=> (S)-Propane-1,2-diol [cytosol]. S-Propane-1,2-diol facilitated transport, no gene assigned.
- H+ + L-Lactaldehyde + NADH <=> (S)-Propane-1,2-diol + NAD+ in the cytosol. Lacaldehyde reductase (S-propane-1,2-diol forming) (EC 1.1.1.77), encoded by M5E81_RS08530.
- D-Ribulose 5-phosphate <=> D-Arabinose 5-phosphate in the cytosol. Arabinose-5-phosphate isomerase (EC 5.3.1.13), encoded by WP_040564883.1.
- H2O + NADP+ + Propanal => 2 H+ + NADPH + Propionate (n-C3:0) in the cytosol. Aldehyde dehydrogenase (propanal, NADP), encoded by WP_040565364.1.
- ATP + CoA + Propionate (n-C3:0) => ADP + Phosphate + Propanoyl-CoA in the cytosol. Acetate-CoA ligase (ADP-forming) (EC 6.2.1.13), no gene assigned.
- 2-Oxobutanoate + CoA + Ferredoxin (oxidized form 4:2) <=> CO2 + H+ + Propanoyl-CoA + Ferredoxin (reduced form 4:2) in the cytosol. Pyruvate synthase, no gene assigned.
- (S)-3-Methyl-2-oxopentanoate + CoA + Ferredoxin (oxidized form 4:2) <=> CO2 + H+ + 2-Methylbutanoyl-CoA + Ferredoxin (reduced form 4:2) in the cytosol. 3-methyl-2-oxopentanoate dehydrogenase (ferredoxin), no gene assigned.
- Propanoyl-CoA + Succinate => Propionate (n-C3:0) + Succinyl-CoA in the cytosol. Propanoyl-CoA: succinate CoA-transferase (EC 2.8.3.1), encoded by WP_009145653.1.
- ADP + Propanoyl phosphate <=> ATP + Propionate (n-C3:0) in the cytosol. Propionate kinase (EC 2.7.2.15), encoded by M5E81_RS02970.
- Succinyl-CoA => (S)-Methylmalonyl-CoA in the cytosol. Methylmalonyl-CoA mutase, encoded by scpA.
- H+ + (S)-Methylmalonyl-CoA => CO2 + Propanoyl-CoA in the cytosol. Methylmalonyl-CoA decarboxylase (EC 4.1.1.9), no gene assigned.
- Phosphate + Propanoyl-CoA => CoA + Propanoyl phosphate in the cytosol. Phosphate acetyltransferase (EC 2.3.1.8), no gene assigned.
- (R)-Methylmalonyl-CoA <=> (S)-Methylmalonyl-CoA in the cytosol. Methylmalonyl-CoA epimerase (EC 5.1.99.1), encoded by WP_009145154.1 or mce.
- Succinyl-CoA => (R)-Methylmalonyl-CoA in the cytosol. Methylmalonyl-CoA mutase (EC 5.4.99.2), encoded by scpA or (M5E81_RS09020 and M5E81_RS09025).
- Allantoate + 2 H+ + 2 H2O => CO2 + 2 Ammonium + (-)-Ureidoglycolate in the cytosol. Allantoate amidohydrolase (EC 3.5.3.9), encoded by M5E81_RS03135.
- N-Acetyl-D-mannosamine + ATP => N-Acetyl-D-mannosamine 6-phosphate + ADP + H+ in the cytosol. N-acetyl-D-mannosamine kinase (EC 2.7.1.60), no gene assigned.
- N-Acetyl-D-mannosamine 6-phosphate <=> N-Acetyl-D-glucosamine 6-phosphate in the cytosol. N-acetylmannosamine 6-phosphate epimerase (EC 5.1.3.9), no gene assigned.
- D Arabinose <=> D-Ribulose in the cytosol. L-fucose isomerase (EC 5.3.1.3), encoded by WP_009144875.1.
- H2O + Cyclic diguanosine monophosphate => H+ + 5-Phosphoguanylyl(3->5)guanosine in the cytosol. 3,5-cyclic-nucleotide phosphodiesterase, encoded by M5E81_RS07030 or M5E81_RS05465 or M5E81_RS08510.
- Cytidine + H2O => Cytosine + D-Ribose in the cytosol. Cytidine hydrolase (EC 3.2.2.8), encoded by WP_009145494.1.
- ATP + D-Ribose => ADP + H+ + Alpha-D-Ribose 5-phosphate in the cytosol. Ribokinase (EC 2.7.1.15), encoded by rbsK.
- Alpha-D-Ribose 1-phosphate <=> Alpha-D-Ribose 5-phosphate in the cytosol. Phosphopentomutase (EC 5.4.2, 5.4.2.2, 5.4.2.7), encoded by WP_009144920.1 or M5E81_RS03260.
- Diacetylchitobiose-6-phosphate + H2O => N-Acetyl-D-glucosamine + N-Acetyl-D-glucosamine 6-phosphate in the cytosol. Diacetylchitobiose-6-phosphate hydrolase, no gene assigned.
- ATP + Deoxyribose => 2-Deoxy-D-ribose 5-phosphate + ADP + H+ in the cytosol. Deoxyribokinase (EC 2.7.1.15), encoded by rbsK.
- 2-Deoxy-D-ribose 5-phosphate => Acetaldehyde + Glyceraldehyde 3-phosphate in the cytosol. Deoxyribose-phosphate aldolase (EC 4.1.2.4), no gene assigned.
- Acetaldehyde + H2O + NAD+ => Acetate + 2 H+ + NADH in the cytosol. Aldehyde dehydrogenase (acetaldehyde, NAD) (EC 1.2.1.5), encoded by WP_040565364.1.
- Acetaldehyde + H2O + NADP+ => Acetate + 2 H+ + NADPH in the cytosol. Aldehyde dehydrogenase (acetaldehyde, NADP) (EC 1.2.1.5), encoded by WP_040565364.1.
- 2-Deoxy-D-ribose 1-phosphate <=> 2-Deoxy-D-ribose 5-phosphate in the cytosol. Phosphopentomutase 2 (deoxyribose) (EC 5.4.2.7), encoded by M5E81_RS03260.
- H2O + Sucrose 6-phosphate => D-Fructose + D-Glucose 6-phosphate in the cytosol. Beta-fructofuranosidase (EC 3.2.1.26), encoded by WP_009145139.1.
- ATP + D-Fructose => ADP + D-Fructose 6-phosphate + H+ in the cytosol. Hexokinase (D-fructose:ATP) (EC 2.7.1.4), no gene assigned.
- D-Glucose <=> D-Fructose in the cytosol. Xylose isomerase (EC 5.3.1.5), no gene assigned.
- D-Glucose 1-phosphate <=> D-Glucose 6-phosphate in the cytosol. Phosphoglucomutase (EC 5.4.2.5), encoded by WP_009144920.1 or gpmI or glmM.
- ATP + D-Fructose 1-phosphate => ADP + D-Fructose 1,6-bisphosphate + H+ in the cytosol. Fructose-1-phosphate kinase (EC 2.7.1.56), encoded by pfkB.
- Glycerol + NAD+ => Dihydroxyacetone + H+ + NADH in the cytosol. Glycerol dehydrogenase (EC 1.1.1.6), no gene assigned.
- ATP + Glycerol => ADP + Glycerol 3-phosphate + H+ in the cytosol. Glycerol kinase (EC 2.7.1.30), encoded by WP_009144818.1.
- H+ + Hydroxypyruvate + NADH => (R)-Glycerate + NAD+ in the cytosol. Hydroxypyruvate reductase (NADH) (EC 1.1.1.81), encoded by serA or WP_040565254.1.
- H2O + L-Lactaldehyde + NAD+ => 2 H+ + L-Lactate + NADH in the cytosol. Lactaldehyde dehydrogenase (EC 1.2.1.22), encoded by WP_040565364.1.
- 2-Phosphoglycolate + H2O => Glycolate + Phosphate in the cytosol. Phosphoglycolate phosphatase (EC 3.1.3.18), encoded by WP_009145104.1 or M5E81_RS09565.
- D-Mannose 1-phosphate <=> D-Mannose 6-phosphate in the cytosol. Phosphomannomutase (EC 5.4.2.8), encoded by WP_009144920.1 or glmM.
- H2O + Sucrose => D-Fructose + D-Glucose in the cytosol. Sucrose hydrolyzing enzyme (EC 3.2.1.48), encoded by WP_009145139.1.
- 2-Oxoglutarate + O2 + Taurine => Aminoacetaldehyde + CO2 + H+ + Sulfite + Succinate in the cytosol. Taurine dioxygenase (EC 1.14.11.17), no gene assigned.
- UDPglucose <=> UDPgalactose in the cytosol. UDPglucose 4-epimerase (EC 5.1.3.2), encoded by WP_009144922.1 or WP_009145897.1.
- H2O + Uridine => D-Ribose + Uracil in the cytosol. Uridine hydrolase (EC 3.2.2.3), encoded by WP_009145494.1.
- Formyl-CoA + Oxalate <=> Formate + Oxalyl-CoA in the cytosol. Formyl-CoA Transferase (EC 2.8.3.16), encoded by WP_009145154.1.
- H+ + Oxalyl-CoA => CO2 + Formyl-CoA in the cytosol. Oxalyl-CoA decarboxylase (EC 4.1.1.8), no gene assigned.

Subsystem: Alternate Carbon Metabolism